# Carbon metabolism - Oceanisphaera profunda
KEGG pathway opf01200
Organism: Oceanisphaera profunda (Prokaryotes > Bacteria > other Gammaproteobacteria > Oceanisphaera)
Derived from the reference map by orthology, which does not show that the pathway is active here.
Class: Pathway map

Carbon metabolism is the most basic aspect of life. This map presents an overall view of central carbon metabolism, where the number of carbons is shown for each compound denoted by a circle, excluding a cofactor (CoA, CoM, THF, or THMPT) that is replaced by an asterisk. The map contains carbon utilization pathways of glycolysis (map00010), pentose phosphate pathway (map00030), and citrate cycle (map00020), and six known carbon fixation pathways (map00710 and map00720) as well as some pathways of methane metabolism (map00680). The six carbon fixation pathways are: (1) reductive pentose phosphate cycle (Calvin cycle) in plants and cyanobacteria that perform oxygenic photosynthesis, (2) reductive citrate cycle in photosynthetic green sulfur bacteria and some chemolithoautotrophs, (3) 3-hydroxypropionate bi-cycle in photosynthetic green nonsulfur bacteria, two variants of 4-hydroxybutyrate pathways in Crenarchaeota called (4) hydroxypropionate-hydroxybutyrate cycle and (5) dicarboxylate-hydroxybutyrate cycle, and (6) reductive acetyl-CoA pathway in methanogenic bacteria.

Citrate cycle (TCA cycle, Krebs cycle) (module M00009, complete in this genome)
1. Acetyl-CoA + Oxaloacetate <=> Citrate. Citrate + CoA <=> Acetyl-CoA + H2O + Oxaloacetate (R00351, EC 2.3.3.1, 2.3.3.5). Catalysed by citrate synthase: CBP31_02025; 2-methylcitrate synthase: CBP31_14115.
2. Citrate => Isocitrate. Citrate <=> cis-Aconitate + H2O (R01325, EC 4.2.1.3). Catalysed by aconitate hydratase 2 / 2-methylisocitrate dehydratase: CBP31_04765; aconitate hydratase A / 2-methylisocitrate dehydratase: CBP31_02640. Then: Isocitrate <=> cis-Aconitate + H2O (R01900, EC 4.2.1.3). Catalysed by aconitate hydratase 2 / 2-methylisocitrate dehydratase: CBP31_04765; aconitate hydratase A / 2-methylisocitrate dehydratase: CBP31_02640. Alternatively: Citrate <=> Isocitrate (R01324, EC 4.2.1.3). Catalysed by aconitate hydratase 2 / 2-methylisocitrate dehydratase: CBP31_04765; aconitate hydratase A / 2-methylisocitrate dehydratase: CBP31_02640.
3. Isocitrate => 2-Oxoglutarate. Isocitrate + NADP+ <=> Oxalosuccinate + NADPH + H+ (R01899, EC 1.1.1.42). Catalysed by isocitrate dehydrogenase: CBP31_09250. Then: Oxalosuccinate <=> 2-Oxoglutarate + CO2 (R00268, EC 1.1.1.42). Catalysed by isocitrate dehydrogenase: CBP31_09250. Alternatively: Isocitrate + NADP+ <=> 2-Oxoglutarate + CO2 + NADPH + H+ (R00267, EC 1.1.1.42). Catalysed by isocitrate dehydrogenase: CBP31_09250. Alternatively: Isocitrate + NAD+ <=> 2-Oxoglutarate + CO2 + NADH + H+ (R00709, EC 1.1.1.41). Catalysed by isocitrate dehydrogenase (NAD+): CBP31_13280.
4. 2-Oxoglutarate + Enzyme N6-(lipoyl)lysine => [Dihydrolipoyllysine-residue succinyltransferase] S-succinyldihydrolipoyllysine. 2-Oxoglutarate + Thiamin diphosphate <=> 3-Carboxy-1-hydroxypropyl-ThPP + CO2 (R00621, EC 1.2.4.2). Catalysed by 2-oxoglutarate dehydrogenase E1 component: CBP31_02000. Then: 3-Carboxy-1-hydroxypropyl-ThPP + Enzyme N6-(lipoyl)lysine <=> [Dihydrolipoyllysine-residue succinyltransferase] S-succinyldihydrolipoyllysine + Thiamin diphosphate (R03316, EC 1.2.4.2). Catalysed by 2-oxoglutarate dehydrogenase E1 component: CBP31_02000. Alternatively: 2-Oxoglutarate + Enzyme N6-(lipoyl)lysine <=> [Dihydrolipoyllysine-residue succinyltransferase] S-succinyldihydrolipoyllysine + CO2 (R01700, EC 1.2.4.2). Catalysed by 2-oxoglutarate dehydrogenase E1 component: CBP31_02000.
5. [Dihydrolipoyllysine-residue succinyltransferase] S-succinyldihydrolipoyllysine => Succinyl-CoA + Enzyme N6-(dihydrolipoyl)lysine. Succinyl-CoA + Enzyme N6-(dihydrolipoyl)lysine <=> CoA + [Dihydrolipoyllysine-residue succinyltransferase] S-succinyldihydrolipoyllysine (R02570, EC 2.3.1.61). Catalysed by 2-oxoglutarate dehydrogenase E2 component (dihydrolipoamide succinyltransferase): CBP31_01995.
6. Enzyme N6-(dihydrolipoyl)lysine => Enzyme N6-(lipoyl)lysine. Enzyme N6-(dihydrolipoyl)lysine + NAD+ <=> Enzyme N6-(lipoyl)lysine + NADH + H+ (R07618, EC 1.8.1.4). Catalysed by dihydrolipoyl dehydrogenase: CBP31_04420, CBP31_04785.
7. Succinyl-CoA <=> Succinate. ATP + Succinate + CoA <=> ADP + Orthophosphate + Succinyl-CoA (R00405, EC 6.2.1.5). Catalysed by succinyl-CoA synthetase alpha subunit: CBP31_01985; succinyl-CoA synthetase beta subunit: CBP31_01990.
8. Succinate <=> Fumarate. Quinone + Succinate <=> Hydroquinone + Fumarate (R02164, EC 1.3.5.1). Catalysed by succinate dehydrogenase flavoprotein subunit: CBP31_02010; succinate dehydrogenase iron-sulfur subunit: sdhB (CBP31_02005); succinate dehydrogenase cytochrome b subunit: CBP31_02020; succinate dehydrogenase membrane anchor subunit: CBP31_02015.
9. Fumarate <=> (S)-Malate. (S)-Malate <=> Fumarate + H2O (R01082, EC 4.2.1.2). Catalysed by fumarate hydratase, class I: CBP31_14965; fumarate hydratase, class II: aspA (CBP31_06690).
10. (S)-Malate <=> Oxaloacetate. (S)-Malate + NAD+ <=> Oxaloacetate + NADH + H+ (R00342, EC 1.1.1.37). Catalysed by malate dehydrogenase: CBP31_04680.

Glycolysis, core module involving three-carbon compounds (module M00002, complete in this genome)
1. Glycerone phosphate <=> D-Glyceraldehyde 3-phosphate. D-Glyceraldehyde 3-phosphate <=> Glycerone phosphate (R01015, EC 5.3.1.1). Catalysed by triosephosphate isomerase (TIM): CBP31_01060.
2. D-Glyceraldehyde 3-phosphate <=> 3-Phospho-D-glyceroyl phosphate. D-Glyceraldehyde 3-phosphate + Orthophosphate + NAD+ <=> 3-Phospho-D-glyceroyl phosphate + NADH + H+ (R01061, EC 1.2.1.12). Catalysed by glyceraldehyde 3-phosphate dehydrogenase (phosphorylating): CBP31_13630, CBP31_13640.
3. 3-Phospho-D-glyceroyl phosphate <=> 3-Phospho-D-glycerate. ATP + 3-Phospho-D-glycerate <=> ADP + 3-Phospho-D-glyceroyl phosphate (R01512, EC 2.7.2.3). Catalysed by phosphoglycerate kinase: CBP31_02715.
4. 3-Phospho-D-glycerate <=> 2-Phospho-D-glycerate. 2-Phospho-D-glycerate <=> 3-Phospho-D-glycerate (R01518, EC 5.4.2.12). Catalysed by 2,3-bisphosphoglycerate-independent phosphoglycerate mutase: CBP31_06265.
5. 2-Phospho-D-glycerate <=> Phosphoenolpyruvate. 2-Phospho-D-glycerate <=> Phosphoenolpyruvate + H2O (R00658, EC 4.2.1.11). Catalysed by enolase 1/2/3: CBP31_04605.
6. Phosphoenolpyruvate => Pyruvate. ATP + Pyruvate <=> ADP + Phosphoenolpyruvate (R00200, EC 2.7.1.40). Catalysed by pyruvate kinase: CBP31_01335.

Methylcitrate cycle (module M00982, complete in this genome)
1. Oxaloacetate + Propanoyl-CoA <=> 2-Methylcitrate. 2-Methylcitrate + CoA <=> Propanoyl-CoA + Oxaloacetate + H2O (R00931, EC 2.3.3.5). Catalysed by 2-methylcitrate synthase: CBP31_14115.
2. 2-Methylcitrate => 2-Methyl-trans-aconitate. Reaction R11263. No gene is listed for this step.
3. 2-Methyl-trans-aconitate => (Z)-But-2-ene-1,2,3-tricarboxylate. Reaction R11264. No gene is listed for this step.
* Alternative to steps 2-3: 2-Methylcitrate => (Z)-But-2-ene-1,2,3-tricarboxylate. 2-Methylcitrate <=> (Z)-But-2-ene-1,2,3-tricarboxylate + H2O (R04424, EC 4.2.1.79). Catalysed by 2-methylcitrate dehydratase: CBP31_14120.
4. (Z)-But-2-ene-1,2,3-tricarboxylate <=> (2S,3R)-3-Hydroxybutane-1,2,3-tricarboxylate. (2S,3R)-3-Hydroxybutane-1,2,3-tricarboxylate <=> (Z)-But-2-ene-1,2,3-tricarboxylate + H2O (R04425, EC 4.2.1.99). Catalysed by aconitate hydratase 2 / 2-methylisocitrate dehydratase: CBP31_04765; aconitate hydratase A / 2-methylisocitrate dehydratase: CBP31_02640.
5. (2S,3R)-3-Hydroxybutane-1,2,3-tricarboxylate <=> Succinate. (2S,3R)-3-Hydroxybutane-1,2,3-tricarboxylate <=> Pyruvate + Succinate (R00409, EC 4.1.3.30). Catalysed by isocitrate/methylisocitrate lyase: CBP31_03910; methylisocitrate lyase: CBP31_14110.
6. Succinate <=> Fumarate. Reaction R02164 (CBP31_02010, sdhB, CBP31_02020, CBP31_02015), as in step 8 of module M00009.
7. Fumarate <=> (S)-Malate. Reaction R01082 (CBP31_14965, aspA), as in step 9 of module M00009.
8. (S)-Malate <=> Oxaloacetate. Reaction R00342 (CBP31_04680), as in step 10 of module M00009.

Glyoxylate cycle (module M00012, complete in this genome)
1. Acetyl-CoA + Oxaloacetate <=> Citrate. Reaction R00351 (CBP31_02025, CBP31_14115), as in step 1 of module M00009.
2. Citrate => cis-Aconitate. Reaction R01325 (CBP31_04765, CBP31_02640), as in step 2 of module M00009.
3. cis-Aconitate => Isocitrate. Reaction R01900 (CBP31_04765, CBP31_02640), as in step 2 of module M00009.
4. Isocitrate => Glyoxylate. Isocitrate <=> Succinate + Glyoxylate (R00479, EC 4.1.3.1). Catalysed by isocitrate/methylisocitrate lyase: CBP31_03910.
5. Acetyl-CoA + Glyoxylate <=> (S)-Malate. (S)-Malate + CoA <=> Acetyl-CoA + H2O + Glyoxylate (R00472, EC 2.3.3.9). Catalysed by malate synthase: CBP31_02730.
6. (S)-Malate <=> Oxaloacetate. Reaction R00342 (CBP31_04680), as in step 10 of module M00009.

Glycine cleavage system (module M00621, complete in this genome)
1. Glycine + Lipoylprotein <=> [Protein]-S8-aminomethyldihydrolipoyllysine + CO2 (R03425, EC 1.4.4.2). Catalysed by glycine cleavage system P protein (glycine dehydrogenase): CBP31_02565.
2. [Protein]-S8-aminomethyldihydrolipoyllysine + Tetrahydrofolate <=> Dihydrolipoylprotein + 5,10-Methylenetetrahydrofolate + Ammonia (R04125, EC 2.1.2.10). Catalysed by glycine cleavage system T protein (aminomethyltransferase): CBP31_02575.
3. Dihydrolipoylprotein => Lipoylprotein. Dihydrolipoylprotein + NAD+ <=> Lipoylprotein + NADH + H+ (R03815, EC 1.8.1.4). Catalysed by dihydrolipoyl dehydrogenase: CBP31_04420, CBP31_04785.
4. From the substrate of step 2: Glycine + Tetrahydrofolate => Ammonia + 5,10-Methylenetetrahydrofolate. Glycine + Tetrahydrofolate + NAD+ <=> 5,10-Methylenetetrahydrofolate + Ammonia + CO2 + NADH + H+ (R01221, EC 1.4.1.27). Catalysed by glycine cleavage system P protein (glycine dehydrogenase): CBP31_02565; dihydrolipoyl dehydrogenase: CBP31_04420, CBP31_04785; glycine cleavage system T protein (aminomethyltransferase): CBP31_02575; glycine cleavage system H protein: CBP31_02570.

Serine biosynthesis, glycerate-3P => serine (module M00020, complete in this genome)
1. 3-Phospho-D-glycerate => 3-Phosphonooxypyruvate. 3-Phospho-D-glycerate + NAD+ <=> 3-Phosphonooxypyruvate + NADH + H+ (R01513, EC 1.1.1.95). Catalysed by D-3-phosphoglycerate dehydrogenase / 2-oxoglutarate reductase: CBP31_02660.
2. 3-Phosphonooxypyruvate => O-Phospho-L-serine. O-Phospho-L-serine + 2-Oxoglutarate <=> 3-Phosphonooxypyruvate + L-Glutamate (R04173, EC 2.6.1.52). Catalysed by phosphoserine aminotransferase: CBP31_01875.
3. O-Phospho-L-serine => L-Serine. O-Phospho-L-serine + H2O <=> L-Serine + Orthophosphate (R00582, EC 3.1.3.3). Catalysed by phosphoserine phosphatase: CBP31_10690.

Phosphate acetyltransferase-acetate kinase pathway, acetyl-CoA => acetate (module M00579, complete in this genome)
1. Acetyl-CoA <=> Acetyl phosphate. Acetyl-CoA + Orthophosphate <=> CoA + Acetyl phosphate (R00230, EC 2.3.1.8). Catalysed by phosphate acetyltransferase: CBP31_11530.
2. Acetyl phosphate <=> Acetate. ATP + Acetate <=> ADP + Acetyl phosphate (R00315, EC 2.7.2.1). Catalysed by acetate kinase: CBP31_11535.

Reductive pentose phosphate cycle (Calvin cycle) (module M00165, partly present)
1. CO2 + D-Ribulose 1,5-bisphosphate => 3-Phospho-D-glycerate. Reaction R00024. No gene is listed for this step.
2. 3-Phospho-D-glycerate <=> 3-Phospho-D-glyceroyl phosphate. Reaction R01512 (CBP31_02715), as in step 3 of module M00002.
3. 3-Phospho-D-glyceroyl phosphate <=> D-Glyceraldehyde 3-phosphate. Reaction R01061 (CBP31_13630, CBP31_13640), as in step 2 of module M00002.
4. D-Glyceraldehyde 3-phosphate <=> Glycerone phosphate. Reaction R01015 (CBP31_01060), as in step 1 of module M00002.
5. D-Glyceraldehyde 3-phosphate + Glycerone phosphate <=> D-Fructose 1,6-bisphosphate. D-Fructose 1,6-bisphosphate <=> Glycerone phosphate + D-Glyceraldehyde 3-phosphate (R01068, EC 4.1.2.13). Catalysed by fructose-bisphosphate aldolase, class II: CBP31_02710.
6. D-Fructose 1,6-bisphosphate => D-Fructose 6-phosphate. D-Fructose 1,6-bisphosphate + H2O <=> D-Fructose 6-phosphate + Orthophosphate (R00762, EC 3.1.3.11). Catalysed by fructose-1,6-bisphosphatase II: CBP31_06695; fructose-1,6-bisphosphatase I: CBP31_02030.
7. D-Fructose 6-phosphate + D-Glyceraldehyde 3-phosphate <=> D-Erythrose 4-phosphate + D-Xylulose 5-phosphate (R01067, EC 2.2.1.1). Catalysed by transketolase: CBP31_13800.
8. D-Erythrose 4-phosphate + Glycerone phosphate => Sedoheptulose 1,7-bisphosphate. Sedoheptulose 1,7-bisphosphate <=> Glycerone phosphate + D-Erythrose 4-phosphate (R01829, EC 4.1.2.13). Catalysed by fructose-bisphosphate aldolase, class II: CBP31_02710.
9. From the product of step 7: D-Erythrose 4-phosphate + D-Fructose 6-phosphate <=> Sedoheptulose 7-phosphate + D-Glyceraldehyde 3-phosphate. Sedoheptulose 7-phosphate + D-Glyceraldehyde 3-phosphate <=> D-Erythrose 4-phosphate + D-Fructose 6-phosphate (R08575, EC 2.2.1.2). Catalysed by transaldolase: CBP31_12380.
10. From the product of step 8: Sedoheptulose 1,7-bisphosphate => Sedoheptulose 7-phosphate. Reaction R01845. No gene is listed for this step.
11. Sedoheptulose 7-phosphate + D-Glyceraldehyde 3-phosphate <=> D-Ribose 5-phosphate + D-Xylulose 5-phosphate (R01641, EC 2.2.1.1). Catalysed by transketolase: CBP31_13800.
12. D-Ribose 5-phosphate <=> D-Ribulose 5-phosphate. Reaction R01056. No gene is listed for this step.
13. From the product of step 11: D-Xylulose 5-phosphate <=> D-Ribulose 5-phosphate. D-Ribulose 5-phosphate <=> D-Xylulose 5-phosphate (R01529, EC 5.1.3.1). Catalysed by ribulose-phosphate 3-epimerase: CBP31_04365.
14. D-Ribulose 5-phosphate => D-Ribulose 1,5-bisphosphate. ATP + D-Ribulose 5-phosphate <=> ADP + D-Ribulose 1,5-bisphosphate (R01523, EC 2.7.1.19). Catalysed by phosphoribulokinase: CBP31_10795.

Glycolysis (Embden-Meyerhof pathway), glucose => pyruvate (module M00001, partly present)
1. alpha-D-Glucose => alpha-D-Glucose 6-phosphate. Reaction R01786 or R02189 or R09085. No gene is listed for this step.
2. alpha-D-Glucose 6-phosphate <=> D-Fructose 6-phosphate (R13199, EC 5.3.1.9). Catalysed by glucose-6-phosphate isomerase: CBP31_03315.
3. D-Fructose 6-phosphate => D-Fructose 1,6-bisphosphate. ATP + D-Fructose 6-phosphate <=> ADP + D-Fructose 1,6-bisphosphate (R00756, EC 2.7.1.11). Catalysed by 6-phosphofructokinase 1: CBP31_01065.
4. D-Fructose 1,6-bisphosphate <=> Glycerone phosphate + D-Glyceraldehyde 3-phosphate. Reaction R01068 (CBP31_02710), as in step 5 of module M00165.
5. Glycerone phosphate <=> D-Glyceraldehyde 3-phosphate. Reaction R01015 (CBP31_01060), as in step 1 of module M00002.
6. D-Glyceraldehyde 3-phosphate <=> 3-Phospho-D-glyceroyl phosphate. Reaction R01061 (CBP31_13630, CBP31_13640), as in step 2 of module M00002.
7. 3-Phospho-D-glyceroyl phosphate <=> 3-Phospho-D-glycerate. Reaction R01512 (CBP31_02715), as in step 3 of module M00002.
8. 3-Phospho-D-glycerate <=> 2-Phospho-D-glycerate. Reaction R01518 (CBP31_06265), as in step 4 of module M00002.
9. 2-Phospho-D-glycerate <=> Phosphoenolpyruvate. Reaction R00658 (CBP31_04605), as in step 5 of module M00002.
10. Phosphoenolpyruvate => Pyruvate. Reaction R00200 (CBP31_01335), as in step 6 of module M00002.

Formaldehyde assimilation, serine pathway (module M00346, partly present)
1. Glycine => L-Serine. 5,10-Methylenetetrahydrofolate + Glycine + H2O <=> Tetrahydrofolate + L-Serine (R00945, EC 2.1.2.1). Catalysed by glycine hydroxymethyltransferase: glyA (CBP31_11740).
2. L-Serine => Hydroxypyruvate. Reaction R00588. No gene is listed for this step.
3. Hydroxypyruvate => D-Glycerate. D-Glycerate + NAD+ <=> Hydroxypyruvate + NADH + H+ (R01388, EC 1.1.1.29). Catalysed by glycerate dehydrogenase: CBP31_11105.
4. D-Glycerate => 2-Phospho-D-glycerate. Reaction R08572. No gene is listed for this step.
5. 2-Phospho-D-glycerate <=> Phosphoenolpyruvate. Reaction R00658 (CBP31_04605), as in step 5 of module M00002.
6. Phosphoenolpyruvate => Oxaloacetate. Orthophosphate + Oxaloacetate <=> H2O + Phosphoenolpyruvate + CO2 (R00345, EC 4.1.1.31). Catalysed by phosphoenolpyruvate carboxylase: CBP31_08770.
7. Oxaloacetate <=> (S)-Malate. Reaction R00342 (CBP31_04680), as in step 10 of module M00009.
8. (S)-Malate => L-Malyl-CoA. Reaction R01256. No gene is listed for this step.
9. L-Malyl-CoA <=> Glyoxylate. Reaction R00473. No gene is listed for this step.
10. Glyoxylate => Glycine. Reaction R00588. No gene is listed for this step.

Further reactions
* Acetyl-CoA => Malonyl-CoA. ATP + Acetyl-CoA + HCO3- <=> ADP + Orthophosphate + Malonyl-CoA (R00742, EC 6.4.1.2). Catalysed by acetyl-CoA carboxylase, biotin carboxylase subunit: CBP31_11705; acetyl-CoA carboxylase carboxyl transferase subunit alpha: CBP31_03165; acetyl-CoA carboxylase carboxyl transferase subunit beta: CBP31_14555; acetyl-CoA carboxylase biotin carboxyl carrier protein: CBP31_11710.
* 3-Hydroxypropionyl-CoA => Propenoyl-CoA. 3-Hydroxypropionyl-CoA <=> Propenoyl-CoA + H2O (R03045, EC 4.2.1.17). Catalysed by 3-hydroxyacyl-CoA dehydrogenase / enoyl-CoA hydratase / 3-hydroxybutyryl-CoA epimerase: CBP31_01210; 3-hydroxyacyl-CoA dehydrogenase / enoyl-CoA hydratase / 3-hydroxybutyryl-CoA epimerase / enoyl-CoA isomerase: CBP31_07110.
* Crotonoyl-CoA <=> (S)-3-Hydroxybutanoyl-CoA. (S)-3-Hydroxybutanoyl-CoA <=> Crotonoyl-CoA + H2O (R03026, EC 4.2.1.17). Catalysed by 3-hydroxyacyl-CoA dehydrogenase / enoyl-CoA hydratase / 3-hydroxybutyryl-CoA epimerase: CBP31_01210; 3-hydroxyacyl-CoA dehydrogenase / enoyl-CoA hydratase / 3-hydroxybutyryl-CoA epimerase / enoyl-CoA isomerase: CBP31_07110.
* (S)-3-Hydroxybutanoyl-CoA <=> Acetoacetyl-CoA. (S)-3-Hydroxybutanoyl-CoA + NAD+ <=> Acetoacetyl-CoA + NADH + H+ (R01975, EC 1.1.1.35). Catalysed by 3-hydroxyacyl-CoA dehydrogenase / enoyl-CoA hydratase / 3-hydroxybutyryl-CoA epimerase: CBP31_01210; 3-hydroxyacyl-CoA dehydrogenase / enoyl-CoA hydratase / 3-hydroxybutyryl-CoA epimerase / enoyl-CoA isomerase: CBP31_07110.
* Acetoacetyl-CoA <=> Acetyl-CoA. 2 Acetyl-CoA <=> CoA + Acetoacetyl-CoA (R00238, EC 2.3.1.9). Catalysed by acetyl-CoA C-acetyltransferase: CBP31_01820, CBP31_04645.
* Pyruvate => Phosphoenolpyruvate. ATP + Pyruvate + H2O <=> AMP + Phosphoenolpyruvate + Orthophosphate (R00199, EC 2.7.9.2). Catalysed by pyruvate, water dikinase: CBP31_01390.
* Acetoacetyl-CoA <=> (R)-3-Hydroxybutanoyl-CoA. (R)-3-Hydroxybutanoyl-CoA + NADP+ <=> Acetoacetyl-CoA + NADPH + H+ (R01977, EC 1.1.1.36). Catalysed by acetoacetyl-CoA reductase: CBP31_01825.
* Hydrogen peroxide => Oxygen. 2 Hydrogen peroxide <=> Oxygen + 2 H2O (R00009, EC 1.11.1.6). Catalysed by catalase: CBP31_08130, CBP31_11855.
* (S)-Malate <=> Pyruvate. (S)-Malate + NAD+ <=> Pyruvate + CO2 + NADH + H+ (R00214, EC 1.1.1.38). Catalysed by malate dehydrogenase (oxaloacetate-decarboxylating): CBP31_13935.
* Acetate => Acetyl-CoA. ATP + Acetate + CoA <=> AMP + Diphosphate + Acetyl-CoA (R00235, EC 6.2.1.1). Catalysed by acetyl-CoA synthetase: CBP31_11720.
* 10-Formyltetrahydrofolate => 5,10-Methenyltetrahydrofolate. 5,10-Methenyltetrahydrofolate + H2O <=> 10-Formyltetrahydrofolate + H+ (R01655, EC 3.5.4.9). Catalysed by methylenetetrahydrofolate dehydrogenase (NADP+) / methenyltetrahydrofolate cyclohydrolase: CBP31_02405.
* 5,10-Methenyltetrahydrofolate => 5,10-Methylenetetrahydrofolate. 5,10-Methylenetetrahydrofolate + NADP+ <=> 5,10-Methenyltetrahydrofolate + NADPH (R01220, EC 1.5.1.5). Catalysed by methylenetetrahydrofolate dehydrogenase (NADP+) / methenyltetrahydrofolate cyclohydrolase: CBP31_02405.
* 5,10-Methylenetetrahydrofolate => 5-Methyltetrahydrofolate. 5-Methyltetrahydrofolate + NAD+ <=> 5,10-Methylenetetrahydrofolate + NADH + H+ (R07168, EC 1.5.1.54). Catalysed by methylenetetrahydrofolate reductase (NADH): CBP31_06130.
* Oxaloacetate => Phosphoenolpyruvate. ATP + Oxaloacetate <=> ADP + Phosphoenolpyruvate + CO2 (R00341, EC 4.1.1.49). Catalysed by phosphoenolpyruvate carboxykinase (ATP): CBP31_08640.
* (S)-Malate <=> Pyruvate + CO2. (S)-Malate + NADP+ <=> Pyruvate + CO2 + NADPH + H+ (R00216, EC 1.1.1.40). Catalysed by malate dehydrogenase (oxaloacetate-decarboxylating)(NADP+): CBP31_06450.
* L-Serine => O-Acetyl-L-serine. L-Serine + Acetyl-CoA <=> O-Acetyl-L-serine + CoA (R00586, EC 2.3.1.30). Catalysed by serine O-acetyltransferase: CBP31_06495.
* D-Ribose 5-phosphate <=> 5-Phospho-alpha-D-ribose 1-diphosphate. ATP + D-Ribose 5-phosphate <=> AMP + 5-Phospho-alpha-D-ribose 1-diphosphate (R01049, EC 2.7.6.1). Catalysed by ribose-phosphate pyrophosphokinase: CBP31_12265.
* Pyruvate => Acetyl-CoA. Pyruvate + CoA + NAD+ <=> Acetyl-CoA + CO2 + NADH + H+ (R00209, EC 1.2.1.104). Catalysed by pyruvate dehydrogenase E1 component: CBP31_04795; dihydrolipoyl dehydrogenase: CBP31_04420, CBP31_04785; pyruvate dehydrogenase E2 component (dihydrolipoyllysine-residue acetyltransferase): aceF (CBP31_04790).
* Crotonoyl-CoA => Butanoyl-CoA. Butanoyl-CoA + NAD+ <=> Crotonoyl-CoA + NADH + H+ (R01171, EC 1.3.1.44). Catalysed by enoyl-[acyl-carrier protein] reductase / trans-2-enoyl-CoA reductase (NAD+): CBP31_03705.
* 2-Oxoglutarate => Succinyl-CoA. 2-Oxoglutarate + CoA + NAD+ <=> Succinyl-CoA + CO2 + NADH + H+ (R08549, EC 1.2.1.105). Catalysed by 2-oxoglutarate dehydrogenase E1 component: CBP31_02000; dihydrolipoyl dehydrogenase: CBP31_04420, CBP31_04785; 2-oxoglutarate dehydrogenase E2 component (dihydrolipoamide succinyltransferase): CBP31_01995.
* alpha-D-Glucose 6-phosphate <=> beta-D-Fructose 6-phosphate (R02740, EC 5.3.1.9). Catalysed by glucose-6-phosphate isomerase: CBP31_03315.
* L-Serine => Ammonia + Pyruvate. L-Serine <=> Pyruvate + Ammonia (R00220, EC 4.3.1.17, 4.3.1.19). Catalysed by L-serine dehydratase: CBP31_14980; threonine dehydratase: CBP31_07665.
* Ammonia => Carbamoyl phosphate. ATP + Ammonia + HCO3- <=> ADP + Carbamoyl phosphate + H2O (R00150, EC 2.7.2.2). Catalysed by carbamate kinase: CBP31_14840.
* Formate => CO2. Formate + NAD+ <=> H+ + CO2 + NADH (R00519, EC 1.17.1.9). Catalysed by formate dehydrogenase major subunit: CBP31_05115, CBP31_05120; formate dehydrogenase iron-sulfur subunit: CBP31_05125; formate dehydrogenase subunit gamma: CBP31_05130.
* Formaldehyde => Formate. S-Formylglutathione + H2O <=> Formate + Glutathione (R00527, EC 3.1.2.12). Catalysed by S-formylglutathione hydrolase: CBP31_04320, CBP31_15030.
* Formaldehyde => Formate. S-(Hydroxymethyl)glutathione + NAD+ <=> S-Formylglutathione + NADH + H+ (R06983, EC 1.1.1.284). Catalysed by S-(hydroxymethyl)glutathione dehydrogenase / alcohol dehydrogenase: CBP31_04325, CBP31_15015.

Modules complete in this genome
* Serine biosynthesis, glycerate-3P => serine (M00020)
* Cysteine biosynthesis, serine => cysteine (M00021)
* Citrate cycle, first carbon oxidation, oxaloacetate => 2-oxoglutarate (M00010)
* Citrate cycle, second carbon oxidation, 2-oxoglutarate => oxaloacetate (M00011)
* Glyoxylate cycle (M00012)
* Glycolysis, core module involving three-carbon compounds (M00002)
* PRPP biosynthesis, ribose-5P => PRPP (M00005)
* Citrate cycle (TCA cycle, Krebs cycle) (M00009)
* Glycine cleavage system (M00621)
* Phosphate acetyltransferase-acetate kinase pathway, acetyl-CoA => acetate (M00579)
* CAM (Crassulacean acid metabolism), dark (M00168)
* Pyruvate oxidation, pyruvate => acetyl-CoA (M00307)
* Methylcitrate cycle (M00982)
